AGORA2 Bacillus cereus str Schrouff: Drug metabolism
Organism: Bacillus cereus str Schrouff
8 reactions and 9 genes.

- 5-Aminosalicylic Acid (Mesalamine) + Acetyl-CoA -> N-Acetyl-5-Aminosalicylic Acid + CoA in the cytosol. 5-aminosalicylic acid acetylation, encoded by 718221.3.1514_48.peg or 718221.3.2254_48.peg.
- O2 [extracellular space] + R788 (Fostamatinib) [extracellular space] -> CO2 [extracellular space] + H+ [cytosol] + phosphate [cytosol] + R406 [extracellular space]. Glycerone Phosphate Phosphohydrolase (Fostamatinib), encoded by 718221.3.1976.peg or 718221.3.531.peg.
- Chloramphenicol + H+ + NADPH <-> H2O + NADP+ + Nitrosochloramphenicol in the cytosol. Chloramphenicol Microbiota nitroreduction, encoded by 718221.3.1659.peg or 718221.3.1938.peg.
- Clonazepam + 3 H+ + 3 NADPH <-> 7-Aminoclonazepam + 2 H2O + 3 NADP+ in the cytosol. Clonazepam Microbiota nitroreduction, encoded by 718221.3.1659.peg or 718221.3.1938.peg.
- Gemcitabine + H2O + H+ -> 2,2-Difluorodeoxyuridine + Ammonium in the cytosol. Cytidine Deaminase (Gemcitabine), encoded by 718221.3.3120.peg or 718221.3.578.peg.
- 5-Fluorocytosine + H2O + H+ -> 5-Fluorouracil + Ammonium in the cytosol. Cytosine Deaminase (5-Fluorocytosine), encoded by 718221.3.388.peg.
- Acetyl-CoA + Isoniazid <-> N-Acetylisoniazid + CoA in the cytosol. 5-aminosalicylic acid acetylation, encoded by 718221.3.1514_48.peg or 718221.3.2254_48.peg.
- 3 H+ + 3 NADPH + Nitrazepam, Benzalin, Neozepam <-> 7-Amino Nitrozepam + 2 H2O + 3 NADP+ in the cytosol. Nitrazepam Microbiota nitroreduction, encoded by 718221.3.1659.peg or 718221.3.1938.peg.

Genes: 718221.3.1514_48.peg, 718221.3.2254_48.peg, 718221.3.1976.peg, 718221.3.531.peg, 718221.3.1659.peg, 718221.3.1938.peg, 718221.3.3120.peg, 718221.3.578.peg, 718221.3.388.peg